KBase model GCF_000255115.2, a genome-scale metabolic model of Desulfosporosinus acidiphilus SJ4: subsystems with one or two reactions
The model file names no subsystems; reactions are grouped by the subsystem or pathway that their identifiers have in BiGG, VMH, KEGG or MetaCyc, so a group may be only a fragment of its pathway.

Biosynthesis of siderophore group nonribosomal peptides
- H2O + Isochorismate → Pyruvate + 2,3-Dihydroxy-2,3-dihydrobenzoate in the cytosol. Isochorismate pyruvate-hydrolase (EC 3.3.2.1), encoded by DESACI_RS01950 and DESACI_RS19820.
- Isochorismate → Pyruvate + SALC in the cytosol. isochorismate pyruvate-lyase (salicylate-forming) (EC 4.2.99.21), encoded by DESACI_RS10565.

Benzoate degradation
- NADP + (S)-3-Hydroxybutyryl-CoA ⇌ NADPH + H+ + Acetoacetyl-CoA in the cytosol. (S)-3-Hydroxybutanoyl-CoA:NADP+ oxidoreductase (EC 1.1.1.157), encoded by DESACI_RS13940 and DESACI_RS05115 and DESACI_RS05205 and DESACI_RS11130 and DESACI_RS17240 and DESACI_RS03405 and DESACI_RS03415.
- H2O + 3-oxoadipate-enol-lactone → H+ + 3-Oxoadipate in the cytosol. 4-Carboxymethylbut-3-en-4-olide enol-lactonohydrolase (EC 3.1.1.24), encoded by DESACI_RS05170.

glycerol-3-phosphate to cytochrome bo oxidase electron transfer
- Glycerol-3-phosphate + Ubiquinone-8 → Glycerone-phosphate + Ubiquinol-8 in the cytosol. sn-glycerol 3-phosphate:ubiquinone-8 oxidoreductase (EC 1.1.5.3, 1.1.99.5), encoded by DESACI_RS21810 and DESACI_RS21815.
- Glycerol-3-phosphate + 2-Demethylmenaquinone 8 → Glycerone-phosphate + 2-Demethylmenaquinol 8 in the cytosol. anaerobic glycerol-3-phosphate dehydrogenase (EC 1.1.5.3, 1.1.99.5), encoded by DESACI_RS21810 and DESACI_RS21815.

(aminomethyl)phosphonate degradation
- H2O + PPi → 2 Phosphate + H+ in the cytosol. diphosphate phosphohydrolase (EC 3.6.1.1), encoded by DESACI_RS05860.

Cysteine Metabolism
- H2S2O3 + O-Acetyl-L-serine + trdrd → Acetate + H+ + Sulfite + L-Cysteine + trdox in the cytosol. O3-acetyl-L-serine:thiosulfate 2-amino-2-carboxyethyltransferase (reducing, L-cysteine-forming) (EC 2.5.1.47, 2.5.1.49), encoded by DESACI_RS16645 and DESACI_RS09770.

Taurine and hypotaurine metabolism
- ATP + Acetate ⇌ ADP + Acetylphosphate in the cytosol. ATP:acetate phosphotransferase (EC 2.7.2.1, 2.7.2.15), encoded by DESACI_RS17475.

Transport, Vacuolar
- H2O [cytosol] → H2O [extracellular space]. H2Ot5, no gene assigned.

Inositol phosphate metabolism
- H2O + Inositol 1-phosphate → Phosphate + L-Inositol in the cytosol. 1D-myo-Inositol 1-phosphate phosphohydrolase (EC 3.1.3.25), encoded by DESACI_RS09525.
- H2O + Inositol 4-phosphate → Phosphate + L-Inositol in the cytosol. 1D-myo-Inositol 4-phosphate phosphohydrolase (EC 3.1.3.25), encoded by DESACI_RS09525.

Purine and Pyrimidine Biosynthesis
- S-Dihydroorotate + Menaquinone 8 → Orotate + Menaquinol 8 in the cytosol. dihydroorotic acid (menaquinone-8) (EC 1.3.3.1), encoded by DESACI_RS17730 and DESACI_RS17735.

Naphthalene degradation
- Fumarate + 2-Methylnaphthalene → Naphthyl-2-methyl-succinic acid in the cytosol. rxn04712 (EC 4.1.99.-), encoded by DESACI_RS10565.
- Succinyl-CoA + Naphthyl-2-methyl-succinic acid ⇌ Succinate + Naphthyl-2-methyl-succinyl-CoA in the cytosol. rxn04713 (EC 2.8.3.-), encoded by DESACI_RS12410.

poly(ribitol phosphate) wall teichoic acid biosynthesis I (B. subtilis)
- UDP-N-acetyl-D-mannosamine + Undecaprenyl diphospho N-acetyl-glucosamine ⇌ UDP + N-Acetyl-beta-D-mannosaminyl-1,4-N-acetyl-D- glucosaminyldiphosphoundecaprenol in the cytosol. UDP-N-acetyl-D-mannosamine:N-acetyl-beta-D-glucosaminyldiphosphoundecaprenol beta-1,4-N-acetylmannosaminyltransferase (EC 2.4.1.187), encoded by DESACI_RS22010.

Sulfur metabolism
- APS + FADH2 → FAD + AMP + 2 H+ + Sulfite in the cytosol. AMP,sulfite:acceptor oxidoreductase (adenosine-5'-phosphosulfate-forming) (EC 1.8.99.2), encoded by DESACI_RS11000 and DESACI_RS11040 and DESACI_RS11035.

glycerol degradation I
- Glycerol [cytosol] ⇌ Glycerol [extracellular space]. glycerol transport in/out via diffusion reversible, encoded by DESACI_RS21825.

Teichoic acid biosynthesis
- Isopentenyldiphosphate + all-trans-Hexaprenyl diphosphate → PPi + H+ + all-trans-Heptaprenyl diphosphate in the cytosol. trans-hexaprenyltranstransferase (EC 2.5.1.-, 2.5.1.30), encoded by DESACI_RS09180 and DESACI_RS09265.

superpathway of phospholipid biosynthesis I (bacteria)
- Glycerol-3-phosphate + strcoa → CoA + 1-octadecanoyl-sn-glycerol 3-phosphate in the cytosol. acyl-CoA:sn-glycerol-3-phosphate 1-O-acyltransferase (EC 2.3.1.15), encoded by DESACI_RS08695 and DESACI_RS17460.

Carbon fixation in photosynthetic organisms
- Sedoheptulose 1,7-bisphosphate ⇌ Glycerone-phosphate + D-Erythrose4-phosphate in the cytosol. Sedoheptulose 1,7-bisphosphate D-glyceraldehyde-3-phosphate-lyase (EC 4.1.2.-, 4.1.2.13), encoded by DESACI_RS13115.
- D-fructose-6-phosphate + Glyceraldehyde3-phosphate ⇌ D-Xylulose5-phosphate + D-Erythrose4-phosphate in the cytosol. D-Fructose 6-phosphate:D-glyceraldehyde-3-phosphate glycolaldehyde transferase (EC 2.2.1.1), encoded by DESACI_RS21930 or DESACI_RS21935.

Peptidoglycan Metabolism
- ATP + NH3 + Undecaprenyl-diphospho-N-acetylmuramoyl-(N-acetylglucosamine)-L-alanyl-D-glutamyl-L-lysyl-D-alanyl-D-alanine → ADP + Phosphate + H+ + Undecaprenyl-diphospho-N-acetylmuramoyl-(N-acetylglucosamine)-L-alanyl-D-glutaminyl-L-lysyl-D-alanyl-D-alanine in the cytosol. Undecaprenyl-diphospho-N-acetylmuramoyl-(N-acetylglucosamine)- (EC 6.3.1.2), encoded by DESACI_RS14765.

Aminobenzoate degradation
- H2O + Benzamide → NH3 + Benzoate in the cytosol. Acylamide aminohydrolase (EC 3.5.1.4), encoded by DESACI_RS14280.

Lipoic acid metabolism
- ATP + Lipoate ⇌ PPi + Lipoyl-AMP in the cytosol. ATP:lipoate adenylyltransferase (EC 2.7.7.63), encoded by DESACI_RS17800.

superpathway of chorismate metabolism
- H2O + GTP → Formate + H+ + 7,8-Dihydroneopterin 3'-triphosphate in the cytosol. GTP 7,8-8,9-dihydrolase (EC 3.5.4.16), encoded by DESACI_RS14590.
- 1-4-Dihydroxy-2-naphthoate + Farnesylfarnesylgeraniol → CO2 + PPi + 2-Demethylmenaquinol 8 in the cytosol. 1,4-dihydroxy-2-naphthoate octaprenyltransferase (EC 2.5.1.74), no gene assigned.

Tyrosine metabolism
- NADH + O2 + H+ + 3-Hydroxyphenylacetate → H2O + NAD + Homoprotocatechuate in the cytosol. 3-Hydroxyphenylacetate,NADH:oxygen oxidoreductase (3-hydroxylating) (EC 1.14.13.3, 1.14.14.9), encoded by DESACI_RS05160.
- NADH + O2 + H+ + 4-Hydroxyphenylacetate → H2O + NAD + Homoprotocatechuate in the cytosol. 4-hydroxyphenylacetate,NADH:oxygen oxidoreductase (3-hydroxylating) (EC 1.14.13.3, 1.14.14.9), encoded by DESACI_RS05160.

Citric Acid Cycle
- Fumarate + Menaquinol 8 ⇌ Succinate + Menaquinone 8 in the cytosol. fumarate reductase (EC 1.3.99.1), encoded by DESACI_RS00665 or DESACI_RS00670 or (DESACI_RS00660 and DESACI_RS00665).
- Fumarate + 2-Demethylmenaquinol 8 ⇌ Succinate + 2-Demethylmenaquinone 8 in the cytosol. fumarate reductase (EC 1.3.99.1), encoded by DESACI_RS00665 or DESACI_RS00670 or (DESACI_RS00660 and DESACI_RS00665).

Oxidoreduction of electron transfer metabolites
- NADH [cytosol] + 4.5 H+ [cytosol] + Ubiquinone-8 [cytosol] ⇌ NAD [cytosol] + 3.5 H+ [extracellular space] + Ubiquinol-8 [cytosol]. NADH dehydrogenase (ubiquinone-8 & 3.5 protons) (EC 1.6.5.3), encoded by DESACI_RS17315 and DESACI_RS17305 and DESACI_RS17300 and DESACI_RS17285 and DESACI_RS17295 and DESACI_RS17320 and DESACI_RS19170 and DESACI_RS17280 and DESACI_RS17310 and DESACI_RS17325 and DESACI_RS17290 and DESACI_RS17330.

rubber biosynthesis
- Isopentenyldiphosphate + Farnesyldiphosphate → PPi + H+ + trans,trans,cis-Geranylgeranyl diphosphate in the cytosol. Farnesyl diphosphate:Isopentenyl diphosphate farnesyl cistransferase (EC 2.5.1.-), encoded by DESACI_RS16950.

Tryptophan metabolism
- H2O + L-Tryptophan → NH3 + Pyruvate + indol in the cytosol. L-tryptophan indole-lyase (deaminating; pyruvate-forming) (EC 4.1.99.1), encoded by DESACI_RS18965.
- H2O + Indole-3-acetamide → NH3 + Indoleacetate in the cytosol. Indole-3-acetamide amidohydrolase (EC 3.5.1.4), encoded by DESACI_RS14280.

Glutathione metabolism
- H2O + Cys-Gly ⇌ Glycine + L-Cysteine in the cytosol. L-cysteinylglycine dipeptidase (EC 3.4.11.1, 3.4.11.2, 3.4.11.23), encoded by DESACI_RS02500 or (DESACI_RS16010 and DESACI_RS09065) or DESACI_RS14560.
- L-Glutamate + Cys-Gly → H2O + GSH in the cytosol. glutathione gamma-glutamylaminopeptidase (EC 2.3.2.2, 3.4.19.13), no gene assigned.

molybdenum cofactor biosynthesis
- H2O [cytosol] + ATP [cytosol] + Molybdate [extracellular space] → ADP [cytosol] + Phosphate [cytosol] + H+ [cytosol] + Molybdate [cytosol]. ATP phosphohydrolase (molybdate-importing) (EC 3.6.3.29, 3.A.1.8.-), encoded by DESACI_RS03340.

ATP biosynthesis
- ADP [cytosol] + Phosphate [cytosol] + 4 H+ [extracellular space] ⇌ H2O [cytosol] + ATP [cytosol] + 3 H+ [cytosol]. F(1)-ATPase (EC 3.6.3.14, 7.1.2.2), encoded by DESACI_RS22050 and DESACI_RS22055 and DESACI_RS22065 and DESACI_RS22045 and DESACI_RS22060.

adenosylcobalamin biosynthesis II (aerobic)
- S-Adenosyl-L-methionine + UroporphyrinogenIII ⇌ S-Adenosyl-homocysteine + H+ + Precorrin 1 in the cytosol. S-adenosyl-L-methionine:uroporphyrinogen-III C-methyltransferase (EC 2.1.1.107), encoded by DESACI_RS09210.
- S-Adenosyl-L-methionine + Precorrin 1 ⇌ S-Adenosyl-homocysteine + Precorrin 2 in the cytosol. S-adenosyl-L-methionine:precorrin-1 C-methyltransferase (EC 2.1.1.107), encoded by DESACI_RS09210.

D-Alanine metabolism
- L-Alanine ⇌ D-Alanine in the cytosol. alanine racemase (EC 5.1.1.1), encoded by DESACI_RS22180 and DESACI_RS03600.
- ATP + 2 D-Alanine → ADP + Phosphate + H+ + Ala-Ala in the cytosol. D-AlanineD-Alanine ligase (ADP-forming) (EC 6.3.2.4), no gene assigned.

ophiobolin F biosynthesis
- Isopentenyldiphosphate + Geranylgeranyl diphosphate → PPi + H+ + pendp in the cytosol. geranylgeranyl-diphosphate:isopentenyl-diphosphate transtransferase (EC 2.5.1.81), encoded by DESACI_RS09180 and DESACI_RS09265.

Synthesis and degradation of ketone bodies
- NAD + (R)-3-Hydroxybutanoate ⇌ NADH + H+ + Acetoacetate in the cytosol. (R)-3-Hydroxybutanoate:NAD+ oxidoreductase (EC 1.1.1.30), encoded by DESACI_RS23060.

enterobacterial common antigen biosynthesis
- UDP-N-acetylglucosamine + Undecaprenylphosphate ⇌ UMP + Undecaprenyl diphospho N-acetyl-glucosamine in the cytosol. UDP-N-acetyl-D-glucosamine:undecaprenyl-phosphate N-acetyl-D-glucosamine phosphotransferase (EC 2.7.8.33), encoded by DESACI_RS08380 and DESACI_RS00990.

aerobic respiration I (cytochrome c)
- Succinate + Ubiquinone-8 ⇌ Fumarate + Ubiquinol-8 in the cytosol. fumarate reductase complex (i.e. FRD, involved in anaerobic respiration, repressed in aerobic respiration) (EC 1.3.5.1, 1.3.99.1), encoded by DESACI_RS00665 or DESACI_RS00670 or (DESACI_RS00660 and DESACI_RS00665).

Quinone Biosynthesis
- Isopentenyldiphosphate + pendp → PPi + H+ + all-trans-Hexaprenyl diphosphate in the cytosol. PPTT (EC 2.5.1.-, 2.5.1.33), encoded by DESACI_RS09180 and DESACI_RS09265.

Selenocompound metabolism
- H2O + ATP + Selenide ⇌ Phosphate + AMP + 2 H+ + Selenophosphate in the cytosol. ATP:selenide, water phosphotransferase (EC 2.7.9.3), encoded by DESACI_RS18105.

long-chain fatty acid activation
- ATP + CoA + ocdca → PPi + AMP + H+ + strcoa in the cytosol. acyl-coenzyme A ligase (EC 6.2.1.3), encoded by DESACI_RS05760 and DESACI_RS07910 and DESACI_RS05190 and DESACI_RS05210 and DESACI_RS07235 and DESACI_RS05165.
- ATP + CoA + Myristic acid → PPi + AMP + H+ + Myristoyl-CoA in the cytosol. acyl-coenzyme A ligase (EC 6.2.1.3), encoded by DESACI_RS05760 and DESACI_RS07910 and DESACI_RS05190 and DESACI_RS05210 and DESACI_RS07235 and DESACI_RS05165.

Valine, leucine, and isoleucine metabolism
- NAD + 3-Hydroxyisobutyrate ⇌ NADH + H+ + 3-Oxo-2-methylpropanoate in the cytosol. 3-Hydroxy-2-methylpropanoate:NAD+ oxidoreductase (EC 1.1.1.31), encoded by DESACI_RS05115 and DESACI_RS05205 and DESACI_RS11130 and DESACI_RS10590 and DESACI_RS05770 and DESACI_RS03445 and DESACI_RS03405 and DESACI_RS03415.
- NAD + 2-Isopropylmalate → NADH + CO2 + 4MOP in the cytosol. 3-isopropylmalate dehydrogenase, no gene assigned.

Central Metabolism
- CO2 + H+ + Succinyl-CoA + Reducedferredoxin ⇌ CoA + 2-Oxoglutarate + Oxidizedferredoxin in the cytosol. 2-oxoglutarate synthase (rev) (EC 1.2.7.3), encoded by (DESACI_RS10925 and DESACI_RS03135 and DESACI_RS15825) or (DESACI_RS10935 and DESACI_RS15815) or (DESACI_RS10930 and DESACI_RS15820 and DESACI_RS03140) or DESACI_RS15830.

Carbon fixation pathways in prokaryotes
- Fumarate + FADH2 → FAD + Succinate + H+ in the cytosol. Succinate:(acceptor) oxidoreductase (EC 1.3.99.1), encoded by DESACI_RS00660 and DESACI_RS00670 and DESACI_RS00665.

Styrene degradation
- H2O + Acrylamide → NH3 + Acrylate in the cytosol. AMID5 (EC 3.5.1.4), encoded by DESACI_RS14280.

Nucleotide Metabolism
- AMP + Triphosphate ⇌ ADP + PPi in the cytosol. adenylate kinase (Inorganic triphosphate), encoded by DESACI_RS02495.

arsenic detoxification (mammals)
- Arsenite [cytosol] ⇌ Arsenite [extracellular space]. arsenite transporter via uniport, encoded by DESACI_RS07945.

superpathway of histidine, purine, and pyrimidine biosynthesis
- S-Dihydroorotate + Ubiquinone-8 → Orotate + Ubiquinol-8 in the cytosol. (S)-dihydroorotate:quinone oxidoreductase (EC 1.3.3.1, 1.3.5.2), encoded by DESACI_RS17730 and DESACI_RS17735.

Transport, Outer Membrane Porin
- K+ [extracellular space] ⇌ K+ [cytosol]. Potassium uptake (EC 1.A.1.-.-), encoded by DESACI_RS22395.

sedoheptulose bisphosphate bypass
- ATP + Sedoheptulose7-phosphate ⇌ ADP + H+ + Sedoheptulose 1,7-bisphosphate in the cytosol. ATP:Sedoheptulose 7-phosphate 1-phosphotransferase (EC 2.7.1.11), encoded by DESACI_RS14690 and DESACI_RS04490.

Transport, periplasmatic
- Phosphoenolpyruvate [cytosol] + CELB [extracellular space] ⇌ Pyruvate [cytosol] + cellobiose 6-phoshate [cytosol]. cellobiose transport via PEP:Pyr PTS, encoded by DESACI_RS11975 or DESACI_RS11970.

Fatty acid activation
- ATP + CoA + octadecenoate → PPi + AMP + Octadecenoyl-CoA in the cytosol. fatty-acid--CoA ligase (octadecenoate), encoded by DESACI_RS05760 and DESACI_RS07910 and DESACI_RS05190 and DESACI_RS05210 and DESACI_RS07235 and DESACI_RS05165.

L-leucine degradation I
- NAD + CoA + 4MOP → NADH + CO2 + Isovaleryl-CoA in the cytosol. 4-methyl-2-oxopentanoate:NAD+ oxidoreductase (CoA-mehtylpropanoylating) (EC 1.2.1.25), no gene assigned.

Fatty acid synthesis
- 16 NADPH + 15 H+ + Acetoacetyl-ACP + 7 Malonyl-acyl-carrierprotein- → 8 H2O + 16 NADP + 7 CO2 + 7 ACP + Octadecanoyl-ACP in the cytosol. Fatty acid biosynthesis (n-C18:0), no gene assigned.

L-lysine biosynthesis I
- Pyruvate + L-Aspartate4-semialdehyde → 2 H2O + H+ + Dihydrodipicolinate in the cytosol. L-Aspartate-4-semialdehyde hydro-lyase (adding pyruvate and cyclizing) (EC 4.2.1.52), no gene assigned.

Cofactor Metabolism
- 4-Oxobutanoate + Isochorismate → Pyruvate + SHCHC in the cytosol. 2-succinyl-6-hydroxy-2,4-cyclohexadiene-1-carboxylate synthase, no gene assigned.